One subsystem of HOT1A3_DRAM_gapfill_model_SEED_model (wosnat/HOT1A3-model), a genome-scale metabolic model of an organism or community that the file does not name: 3 reactions and 1 gene.
The model file names no subsystems; reactions are grouped by the subsystem or pathway that their identifiers have in BiGG, VMH, KEGG or MetaCyc, so a group may be only a fragment of its pathway.

reaction | equation | compartment | EC | gene rule | PMID
rxn07689 | Acetyl-CoA + (+)-7-Isojasmonic acid CoA -> CoA + 3-Oxo-OPC4-CoA | cytosol_0 | 2.3.1.16 | ACZ81_RS02645 | -
rxn07681 | Acetyl-CoA + OPC6-CoA -> CoA + 3-Oxo-OPC8-CoA | cytosol_0 | 2.3.1.16 | ACZ81_RS02645 | -
rxn07685 | Acetyl-CoA + OPC4-CoA -> CoA + 3-Oxo-OPC6-CoA | cytosol_0 | 2.3.1.16 | ACZ81_RS02645 | -

Subsystem: alpha-Linolenic acid metabolism